Pathway: Nitrogen cycle - Methanosarcina mangrovi
KEGG pathway mmaj01310
Organism: Methanosarcina mangrovi (Prokaryotes > Archaea > Methanobacteriota > Methanosarcina)
The steps and any description are KEGG's general ones. This genome's genes are matched to them by orthology.
Only part of this genome's gene assignments is listed here.
Class: Pathway map

[Reactions]
Nitrogen => Ammonia. 16 ATP + Nitrogen + 8 Reduced ferredoxin + 8 H+ + 16 H2O <=> 16 Orthophosphate + 16 ADP + 8 Oxidized ferredoxin + 2 Ammonia + Hydrogen (R05185, EC 1.18.6.1). Catalysed by nitrogenase molybdenum-iron protein alpha chain: nifD (ACSAZL_02455), anfD (ACSAZL_14765); nitrogenase iron protein NifH: nifH (ACSAZL_02470).
